One subsystem of PlantCoreMetabolism v2.0.0 (cropsinsilico/tissue-specific-FBA-models), a genome-scale metabolic model of an organism or community that the file does not name: 8 reactions.

1. MALATE-DEH-RXN:Malate dehydrogenase, EC 1.1.1.37
   L-Malate + NAD <=> OXALACETIC_ACID + H+ + NADH  (cytoplasm)

2. ASPAMINOTRANS-RXN:Aspartate aminotransferase, EC 2.6.1.1
   L-ASPARTATE + 2-KETOGLUTARATE <=> L-Glutamate + OXALACETIC_ACID  (cytoplasm)

3. ASPAMINOTRANS-RXN:Aspartate aminotransferase, EC 2.6.1.1
   2-KETOGLUTARATE + L-ASPARTATE <=> L-Glutamate + OXALACETIC_ACID  (mitochondrion)

4. MALATE-DEH-RXN:Malate dehydrogenase, EC 1.1.1.37
   L-Malate + NAD <=> H+ + NADH + OXALACETIC_ACID  (mitochondrion)

5. ASPAMINOTRANS-RXN:Aspartate aminotransferase, EC 2.6.1.1
   2-KETOGLUTARATE + L-ASPARTATE <=> OXALACETIC_ACID + L-Glutamate  (plastid)

6. MALATE-DEH-RXN:Malate dehydrogenase, EC 1.1.1.37
   NAD + L-Malate <=> NADH + H+ + OXALACETIC_ACID  (plastid)

7. ASPAMINOTRANS-RXN:Aspartate aminotransferase, EC 2.6.1.1
   2-KETOGLUTARATE + L-ASPARTATE <=> L-Glutamate + OXALACETIC_ACID  (peroxisome)

8. MALATE-DEH-RXN:Malate dehydrogenase, EC 1.1.1.37
   L-Malate + NAD <=> OXALACETIC_ACID + NADH + H+  (peroxisome)

Subsystem: aspartatedegradationII